# 2-Oxocarboxylic acid metabolism - Flavobacterium sp. CLA17
KEGG pathway flav01210
Organism: Flavobacterium sp. CLA17 (Prokaryotes > Bacteria > Bacteroidota > Flavobacterium)
The steps and any description are KEGG's general ones. This genome's genes are matched to them by orthology.
Only part of this genome's gene assignments is listed here.
Class: Pathway map

[Valine/isoleucine biosynthesis, pyruvate => valine / 2-oxobutanoate => isoleucine (module M00019, complete in this genome)]
1. Pyruvate => (S)-2-Acetolactate. (S)-2-Acetolactate + CO2 <=> 2 Pyruvate (R00226, EC 2.2.1.6). Catalysed by acetolactate synthase I/II/III large subunit: ilvB (HAV12_012250); acetolactate synthase I/III small subunit: ilvN (HAV12_012245).
2. (S)-2-Acetolactate <=> 3-Hydroxy-3-methyl-2-oxobutanoic acid (R05071, EC 1.1.1.86). Catalysed by ketol-acid reductoisomerase: ilvC (HAV12_012240).
3. 3-Hydroxy-3-methyl-2-oxobutanoic acid => (R)-2,3-Dihydroxy-3-methylbutanoate. (R)-2,3-Dihydroxy-3-methylbutanoate + NADP+ <=> 3-Hydroxy-3-methyl-2-oxobutanoic acid + NADPH + H+ (R04440, EC 1.1.1.86). Catalysed by ketol-acid reductoisomerase: ilvC.
Alternative to steps 2-3: (S)-2-Acetolactate => (R)-2,3-Dihydroxy-3-methylbutanoate. (R)-2,3-Dihydroxy-3-methylbutanoate + NADP+ <=> (S)-2-Acetolactate + NADPH + H+ (R04439, EC 1.1.1.86). Catalysed by ketol-acid reductoisomerase: ilvC.
4. (R)-2,3-Dihydroxy-3-methylbutanoate => 3-Methyl-2-oxobutanoic acid. (R)-2,3-Dihydroxy-3-methylbutanoate <=> 3-Methyl-2-oxobutanoic acid + H2O (R04441, EC 4.2.1.9). Catalysed by dihydroxy-acid dehydratase: ilvD (HAV12_012255).
5. 3-Methyl-2-oxobutanoic acid <=> L-Valine. L-Valine + 2-Oxoglutarate <=> 3-Methyl-2-oxobutanoic acid + L-Glutamate (R01214, EC 2.6.1.42). Catalysed by branched-chain amino acid aminotransferase: HAV12_005065, HAV12_007060.
6. New starting compound: 2-Oxobutanoate => (S)-2-Aceto-2-hydroxybutanoate. Pyruvate + 2-Oxobutanoate <=> (S)-2-Aceto-2-hydroxybutanoate + CO2 (R08648, EC 2.2.1.6). Catalysed by acetolactate synthase I/II/III large subunit: ilvB; acetolactate synthase I/III small subunit: ilvN.
7. (S)-2-Aceto-2-hydroxybutanoate <=> (R)-3-Hydroxy-3-methyl-2-oxopentanoate (R05069, EC 1.1.1.86). Catalysed by ketol-acid reductoisomerase: ilvC.
8. (R)-3-Hydroxy-3-methyl-2-oxopentanoate => (R)-2,3-Dihydroxy-3-methylpentanoate. (R)-2,3-Dihydroxy-3-methylpentanoate + NADP+ <=> (R)-3-Hydroxy-3-methyl-2-oxopentanoate + NADPH + H+ (R05068, EC 1.1.1.86). Catalysed by ketol-acid reductoisomerase: ilvC.
9. (R)-2,3-Dihydroxy-3-methylpentanoate => (S)-3-Methyl-2-oxopentanoic acid. (R)-2,3-Dihydroxy-3-methylpentanoate <=> (S)-3-Methyl-2-oxopentanoic acid + H2O (R05070, EC 4.2.1.9). Catalysed by dihydroxy-acid dehydratase: ilvD.
10. (S)-3-Methyl-2-oxopentanoic acid <=> L-Isoleucine. L-Isoleucine + 2-Oxoglutarate <=> (S)-3-Methyl-2-oxopentanoic acid + L-Glutamate (R02199, EC 2.6.1.42). Catalysed by branched-chain amino acid aminotransferase: HAV12_005065, HAV12_007060.

[Isoleucine biosynthesis, pyruvate => 2-oxobutanoate (module M00535, complete in this genome)]
1. Pyruvate => (R)-2-Methylmalate. Reaction R07399.
2. (R)-2-Methylmalate => 2-Methylmaleate. (R)-2-Methylmalate <=> 2-Methylmaleate + H2O (R03896, EC 4.2.1.35). Catalysed by 3-isopropylmalate/(R)-2-methylmalate dehydratase large subunit: leuC (HAV12_022400); 3-isopropylmalate/(R)-2-methylmalate dehydratase small subunit: leuD (HAV12_022405).
3. 2-Methylmaleate => D-erythro-3-Methylmalate. 2-Methylmaleate + H2O <=> D-erythro-3-Methylmalate (R03898, EC 4.2.1.35). Catalysed by 3-isopropylmalate/(R)-2-methylmalate dehydratase large subunit: leuC; 3-isopropylmalate/(R)-2-methylmalate dehydratase small subunit: leuD.
4. D-erythro-3-Methylmalate => 2-Oxobutanoate. 2-Oxobutanoate + CO2 + NADH + H+ <=> D-erythro-3-Methylmalate + NAD+ (R00994, EC 1.1.1.85). Catalysed by 3-isopropylmalate dehydrogenase: leuB (HAV12_012260), leuB (HAV12_022415).

[Leucine biosynthesis, 2-oxoisovalerate => 2-oxoisocaproate (module M00432, complete in this genome)]
1. 3-Methyl-2-oxobutanoic acid + Acetyl-CoA => alpha-Isopropylmalate. Reaction R01213.
2. alpha-Isopropylmalate => (2R,3S)-3-Isopropylmalate. alpha-Isopropylmalate <=> 2-Isopropylmaleate + H2O (R03968, EC 4.2.1.33). Catalysed by 3-isopropylmalate/(R)-2-methylmalate dehydratase large subunit: leuC; 3-isopropylmalate/(R)-2-methylmalate dehydratase small subunit: leuD. Then: (2R,3S)-3-Isopropylmalate <=> 2-Isopropylmaleate + H2O (R04001, EC 4.2.1.33). Catalysed by 3-isopropylmalate/(R)-2-methylmalate dehydratase large subunit: leuC; 3-isopropylmalate/(R)-2-methylmalate dehydratase small subunit: leuD.
3. (2R,3S)-3-Isopropylmalate => 4-Methyl-2-oxopentanoate. (2R,3S)-3-Isopropylmalate + NAD+ <=> (2S)-2-Isopropyl-3-oxosuccinate + NADH + H+ (R04426, EC 1.1.1.85). Catalysed by 3-isopropylmalate dehydrogenase: leuB. Then: 4-Methyl-2-oxopentanoate + CO2 <=> (2S)-2-Isopropyl-3-oxosuccinate (R01652). Non-enzymatic.

[Further reactions]
N-Acetyl-L-glutamate => N-Acetyl-L-glutamate 5-phosphate. ATP + N-Acetyl-L-glutamate <=> ADP + N-Acetyl-L-glutamate 5-phosphate (R02649, EC 2.7.2.8). Catalysed by acetylglutamate kinase: argB (HAV12_015300).
L-Aspartate => 4-Phospho-L-aspartate. ATP + L-Aspartate <=> ADP + 4-Phospho-L-aspartate (R00480, EC 2.7.2.4). Catalysed by aspartate kinase: HAV12_003095.
Links 2-Oxoglutarate + L-Phenylalanine and L-Glutamate + Phenylpyruvate. L-Phenylalanine + 2-Oxoglutarate <=> Phenylpyruvate + L-Glutamate (R00694, EC 2.6.1.1). Catalysed by aspartate aminotransferase: HAV12_017450, HAV12_020160.
Links 2-Oxoglutarate + L-Tyrosine and L-Glutamate + 3-(4-Hydroxyphenyl)pyruvate. L-Tyrosine + 2-Oxoglutarate <=> 3-(4-Hydroxyphenyl)pyruvate + L-Glutamate (R00734, EC 2.6.1.1). Catalysed by aspartate aminotransferase: HAV12_017450, HAV12_020160.
2-Oxoglutarate => Succinyl-CoA. 2-Oxoglutarate + CoA + NAD+ <=> Succinyl-CoA + CO2 + NADH + H+ (R08549, EC 1.2.1.105). Catalysed by dihydrolipoyl dehydrogenase: lpdA (HAV12_007435), lpdA (HAV12_018115); 2-oxoglutarate dehydrogenase E2 component (dihydrolipoamide succinyltransferase): HAV12_006075.
2-Oxoadipate => Glutaryl-CoA. 2-Oxoadipate + CoA + NAD+ <=> Glutaryl-CoA + CO2 + NADH + H+ (R01933, EC 1.2.1.-). Catalysed by dihydrolipoyl dehydrogenase: lpdA; 2-oxoglutarate dehydrogenase E2 component (dihydrolipoamide succinyltransferase): HAV12_006075.
Pyruvate => Acetyl-CoA. Pyruvate + CoA + NAD+ <=> Acetyl-CoA + CO2 + NADH + H+ (R00209, EC 1.2.1.104). Catalysed by pyruvate dehydrogenase E1 component subunit alpha: pdhA (HAV12_021195); dihydrolipoyl dehydrogenase: lpdA.
3-Methyl-2-oxobutanoic acid => 2-Methylpropanoyl-CoA. 3-Methyl-2-oxobutanoic acid + CoA + NAD+ <=> 2-Methylpropanoyl-CoA + CO2 + NADH + H+ (R01210, EC 1.2.1.25). Catalysed by dihydrolipoyl dehydrogenase: lpdA.
2-Oxobutanoate <=> (S)-2-Aminobutanoate. (S)-2-Aminobutanoate + 2-Oxoglutarate <=> 2-Oxobutanoate + L-Glutamate (R10991, EC 2.6.1.42). Catalysed by branched-chain amino acid aminotransferase: HAV12_005065, HAV12_007060.
(S)-3-Methyl-2-oxopentanoic acid => (S)-2-Methylbutanoyl-CoA. (S)-3-Methyl-2-oxopentanoic acid + CoA + NAD+ <=> (S)-2-Methylbutanoyl-CoA + CO2 + NADH + H+ (R03171, EC 1.2.1.25). Catalysed by dihydrolipoyl dehydrogenase: lpdA.
Oxaloacetate <=> L-Aspartate. L-Aspartate + 2-Oxoglutarate <=> Oxaloacetate + L-Glutamate (R00355, EC 2.6.1.1). Catalysed by aspartate aminotransferase: HAV12_017450, HAV12_020160.
alpha-Isopropylmalate => (2R,3S)-3-Isopropylmalate. (2R,3S)-3-Isopropylmalate <=> alpha-Isopropylmalate (R10170, EC 4.2.1.33). Catalysed by 3-isopropylmalate/(R)-2-methylmalate dehydratase large subunit: leuC; 3-isopropylmalate/(R)-2-methylmalate dehydratase small subunit: leuD.
(2R,3S)-3-Isopropylmalate => 4-Methyl-2-oxopentanoate. (2R,3S)-3-Isopropylmalate + NAD+ <=> 4-Methyl-2-oxopentanoate + CO2 + NADH + H+ (R10052, EC 1.1.1.85). Catalysed by 3-isopropylmalate dehydrogenase: leuB.
4-Methyl-2-oxopentanoate <=> L-Leucine. L-Leucine + 2-Oxoglutarate <=> 4-Methyl-2-oxopentanoate + L-Glutamate (R01090, EC 2.6.1.42). Catalysed by branched-chain amino acid aminotransferase: HAV12_005065, HAV12_007060.
4-Methyl-2-oxopentanoate => 3-Methylbutanoyl-CoA. 4-Methyl-2-oxopentanoate + CoA + NAD+ <=> 3-Methylbutanoyl-CoA + CO2 + NADH + H+ (R01651, EC 1.2.1.25). Catalysed by dihydrolipoyl dehydrogenase: lpdA.
2-(2'-Methylthio)ethylmalic acid <=> 3-(2'-Methylthio)ethylmalic acid (R08620, EC 4.2.1.170). Catalysed by 3-isopropylmalate/(R)-2-methylmalate dehydratase large subunit: leuC.
Links 2-Oxo-5-methylthiopentanoic acid and Homomethionine. 2-Oxo-5-methylthiopentanoic acid + L-Amino acid <=> Homomethionine + 2-Oxo acid (R08622, EC 2.6.1.-). Catalysed by branched-chain amino acid aminotransferase: HAV12_005065, HAV12_007060.
2-(3'-Methylthio)propylmalic acid <=> 3-(3'-Methylthio)propylmalic acid (R08624, EC 4.2.1.170). Catalysed by 3-isopropylmalate/(R)-2-methylmalate dehydratase large subunit: leuC.
Links 2-Oxo-6-methylthiohexanoic acid and Dihomomethionine. 2-Oxo-6-methylthiohexanoic acid + L-Amino acid <=> Dihomomethionine + 2-Oxo acid (R08626, EC 2.6.1.-). Catalysed by branched-chain amino acid aminotransferase: HAV12_005065, HAV12_007060.
2-(4'-Methylthio)butylmalic acid <=> 3-(4'-Methylthio)butylmalic acid (R08628, EC 4.2.1.170). Catalysed by 3-isopropylmalate/(R)-2-methylmalate dehydratase large subunit: leuC.
2-(5'-Methylthio)pentylmalic acid <=> 3-(5'-Methylthio)pentylmalic acid (R08634, EC 4.2.1.170). Catalysed by 3-isopropylmalate/(R)-2-methylmalate dehydratase large subunit: leuC.
2-(6'-Methylthio)hexylmalic acid <=> 3-(6'-Methylthio)hexylmalic acid (R08641, EC 4.2.1.170). Catalysed by 3-isopropylmalate/(R)-2-methylmalate dehydratase large subunit: leuC.
2-(7'-Methylthio)heptylmalic acid <=> 3-(7'-Methylthio)heptylmalic acid (R08645, EC 4.2.1.170). Catalysed by 3-isopropylmalate/(R)-2-methylmalate dehydratase large subunit: leuC.

[Modules complete in this genome]
Valine/isoleucine biosynthesis, pyruvate => valine / 2-oxobutanoate => isoleucine (M00019)
Citrate cycle, second carbon oxidation, 2-oxoglutarate => oxaloacetate (M00011)
Isoleucine biosynthesis, pyruvate => 2-oxobutanoate (M00535)
Leucine biosynthesis, 2-oxoisovalerate => 2-oxoisocaproate (M00432)
